One subsystem of Path2Models BMID000000140934, a genome-scale metabolic model of Robiginitalea biformata (strain ATCC BAA-864 / HTCC2501 / KCTC 12146): 1 reaction and 1 gene.
The model assigns no subsystems; reactions are grouped by the KEGG pathway of their KEGG reaction, so a group may be only a fragment of its pathway. Arrows are two-way because the pipeline did not curate directions.

- H2O + perillyl aldehyde + NAD(+) ⇌ 2 H(+) + NADH(2-) + perillate in the intracellular. Aldehyde:NAD+ oxidoreductase (EC 1.2.1.3), encoded by RB2501_07690.

Subsystem: Limonene and pinene degradation